Cardiolipin Biosynthesis CL(a-13:0/i-22:0/i-14:0/a-13:0)[rac] (SMP0530695)

Organism: Mus musculus
Category: Metabolite Pathway / Metabolic

Description:
Cardiolipin (CL) is an important component of the inner mitochondrial membrane where it constitutes about 20% of the total lipid composition. It is essential for the optimal function of numerous enzymes that are involved in mitochondrial energy metabolism (Wikipedia). Cardiolipin biosynthesis occurs mainly in the mitochondria, but there also exists an alternative synthesis route for CDP-diacylglycerol that takes place in the endoplasmic reticulum. This second route may supplement this pathway. All membrane-localized enzymes are coloured dark green in the image. First, dihydroxyacetone phosphate (or glycerone phosphate) from glycolysis is used by the cytosolic enzyme glycerol-3-phosphate dehydrogenase [NAD(+)] to synthesize sn-glycerol 3-phosphate. Second, the mitochondrial outer membrane enzyme glycerol-3-phosphate acyltransferase esterifies an acyl-group to the sn-1 position of sn-glycerol 3-phosphate to form 1-acyl-sn-glycerol 3-phosphate (lysophosphatidic acid or LPA). Third, the enzyme 1-acyl-sn-glycerol-3-phosphate acyltransferase converts LPA into phosphatidic acid (PA or 1,2-diacyl-sn-glycerol 3-phosphate) by esterifying an acyl-group to the sn-2 position of the glycerol backbone. PA is then transferred to the inner mitochondrial membrane to continue cardiolipin synthesis. Fourth, magnesium-dependent phosphatidate cytidylyltransferase catalyzes the conversion of PA into CDP-diacylglycerol. Fifth, CDP-diacylglycerol--glycerol-3-phosphate 3-phosphatidyltransferase synthesizes phosphatidylglycerophosphate (PGP). Sixth, phosphatidylglycerophosphatase and protein-tyrosine phosphatase dephosphorylates PGP to form phosphatidylglycerol (PG). Last, cardiolipin synthase catalyzes the synthesis of cardiolipin by transferring a phosphatidyl group from a second CDP-diacylglycerol to PG. It requires a divalent metal cation cofactor.

Reactions among these elements:
1. Dihydroxyacetone phosphate + NADH => Glycerol 3-phosphate + NAD; catalyst: Glycerol-3-phosphate dehydrogenase [NAD(+)], cytoplasmic (Gpd1)
2. Anteisotridecanoyl-CoA + Glycerol 3-phosphate => Coenzyme A + LysoPA(a-13:0/0:0); catalyst: Glycerol-3-phosphate acyltransferase
3. LysoPA(a-13:0/0:0) + Isodocosanoyl-CoA => PA(a-13:0/i-22:0) + Coenzyme A; catalyst: 1-Acyl-sn-glycerol-3-phosphate acyltransferase epsilon
4. Cytidine triphosphate + PA(a-13:0/i-22:0) => Pyrophosphate + CDP-DG(a-13:0/i-22:0); catalyst: Phosphatidate cytidylyltransferase 2
5. CDP-DG(a-13:0/i-22:0) + Glycerol 3-phosphate => PGP(a-13:0/i-22:0) + Cytidine monophosphate; catalyst: CDP-diacylglycerol--glycerol-3-phosphate 3-phosphatidyltransferase, mitochondrial

Proteins:
Glycerol-3-phosphate dehydrogenase [NAD(+)], cytoplasmic (Gpd1, P13707); Glycerol-3-phosphate dehydrogenase [NAD(+)], cytoplasmic (Gpd1, Q5DTS5); 1-Acyl-sn-glycerol-3-phosphate acyltransferase epsilon (Agpat5, Q9D1E8); 1-acyl-sn-glycerol-3-phosphate acyltransferase epsilon (Agpat5, Q8CGN6); Phosphatidate cytidylyltransferase 2 (Cds2, Q99L43); Phosphatidate cytidylyltransferase 2 (Cds2, Q6NSU1); CDP-diacylglycerol--glycerol-3-phosphate 3-phosphatidyltransferase, mitochondrial (Pgs1, Q8BHF7); CDP-diacylglycerol--glycerol-3-phosphate 3-phosphatidyltransferase, mitochondrial (Pgs1, Q8R4R7); Phosphatidylglycerophosphatase and protein-tyrosine phosphatase 1 (Ptpmt1, Q66GT5); Phosphatidylglycerophosphatase and protein-tyrosine phosphatase 1 (Ptpmt1, Q9D622); Glycerol-3-phosphate acyltransferase; Cardiolipin synthase

Genes in the diagram:
Gpam, Crls1

Metabolites:
Anteisotridecanoyl-CoA; CDP-DG(a-13:0/i-22:0); CDP-DG(i-14:0/a-13:0); Coenzyme A; Cytidine monophosphate; Cytidine triphosphate; Dihydroxyacetone phosphate; Glycerol 3-phosphate; Hydrogen Ion; Isodocosanoyl-CoA; LysoPA(a-13:0/0:0); NAD; NADH; PA(a-13:0/i-22:0); PG(16:0/16:0); PGP(a-13:0/i-22:0); Phosphate; Pyrophosphate; Water

References:
PMID 3027100, PMID 3755721, PMID 3015943, PMID 1721057, PMID 16682971, PMID 16141072